Nucleotide metabolism - Allofrancisella heilbronnii W12-1067
KEGG pathway ahei01232
Organism: Allofrancisella heilbronnii W12-1067
The steps and any description are KEGG's general ones. This genome's genes are matched to them by orthology.
Only part of this genome's gene assignments is listed here.
Class: Pathway map

Reactions
- dUTP => dUMP. dUTP + H2O <=> dUMP + Diphosphate (R02100, EC 3.6.1.23). Catalysed by dUTP diphosphatase: dut (FRA_07130).
- IMP => N6-(1,2-Dicarboxyethyl)-AMP. GTP + IMP + L-Aspartate <=> GDP + Orthophosphate + N6-(1,2-Dicarboxyethyl)-AMP (R01135, EC 6.3.4.4). Catalysed by adenylosuccinate synthase: FRA_07300.
- Xanthosine 5'-phosphate => GMP. ATP + Xanthosine 5'-phosphate + Ammonia <=> AMP + Diphosphate + GMP (R01230, EC 6.3.5.2). Catalysed by GMP synthase (glutamine-hydrolysing): guaA (FRA_04185).
- Xanthosine 5'-phosphate => GMP. ATP + Xanthosine 5'-phosphate + L-Glutamine + H2O <=> AMP + Diphosphate + GMP + L-Glutamate (R01231, EC 6.3.5.2). Catalysed by GMP synthase (glutamine-hydrolysing): guaA.
- UTP => CTP. ATP + UTP + Ammonia <=> ADP + Orthophosphate + CTP (R00571, EC 6.3.4.2). Catalysed by CTP synthase: FRA_06955.
- UTP => CTP. ATP + UTP + L-Glutamine + H2O <=> ADP + Orthophosphate + CTP + L-Glutamate (R00573, EC 6.3.4.2). Catalysed by CTP synthase: FRA_06955.
- Adenine <=> AMP. AMP + Diphosphate <=> Adenine + 5-Phospho-alpha-D-ribose 1-diphosphate (R00190, EC 2.4.2.7). Catalysed by adenine phosphoribosyltransferase: FRA_07720.
- Hypoxanthine => IMP. IMP + Diphosphate <=> Hypoxanthine + 5-Phospho-alpha-D-ribose 1-diphosphate (R01132, EC 2.4.2.8). Catalysed by hypoxanthine phosphoribosyltransferase: hpt (FRA_07295).
- Guanine => GMP. GMP + Diphosphate <=> Guanine + 5-Phospho-alpha-D-ribose 1-diphosphate (R01229, EC 2.4.2.8). Catalysed by hypoxanthine phosphoribosyltransferase: hpt.
- Uridine => UMP. ATP + Uridine <=> ADP + UMP (R00964, EC 2.7.1.48). Catalysed by uridine kinase: udk (FRA_05175).
- Uridine => UMP. GTP + Uridine <=> GDP + UMP (R00968, EC 2.7.1.48). Catalysed by uridine kinase: udk.
- Cytidine => CMP. ATP + Cytidine <=> ADP + CMP (R00513, EC 2.7.1.48). Catalysed by uridine kinase: udk.
- Cytidine => CMP. GTP + Cytidine <=> GDP + CMP (R00517, EC 2.7.1.48). Catalysed by uridine kinase: udk.
- Deoxyuridine => dUMP. ATP + Deoxyuridine <=> ADP + dUMP (R02099, EC 2.7.1.21). Catalysed by thymidine kinase: FRA_04395.
- dCTP => dUTP. dCTP + H2O <=> dUTP + Ammonia (R02325, EC 3.5.4.13). Catalysed by dCTP deaminase: dcd (FRA_03950).
- Thymidine => dTMP. ATP + Thymidine <=> ADP + dTMP (R01567, EC 2.7.1.21). Catalysed by thymidine kinase: FRA_04395.
- Xanthine => Xanthosine 5'-phosphate. Xanthosine 5'-phosphate + Diphosphate <=> Xanthine + 5-Phospho-alpha-D-ribose 1-diphosphate (R02142, EC 2.4.2.8). Catalysed by hypoxanthine phosphoribosyltransferase: hpt.

Modules complete in this genome
- Adenine ribonucleotide biosynthesis, IMP => ADP,ATP (M00049)
